One subsystem of outputB (diCenzo-GC/Tn-Core), a genome-scale metabolic model of an organism or community that the file does not name: 18 reactions and 8 genes.
The model file names no subsystems; reactions are grouped by the subsystem or pathway that their identifiers have in BiGG, VMH, KEGG or MetaCyc, so a group may be only a fragment of its pathway.

1. 3 Hydroxytetradecanoly acyl carrier protein UDP N acetyl, EC 2.3.1.129
   HMA + UDP-N-acetylglucosamine -> ACP + UDP-3-O-(beta-hydroxymyristoyl)-N-acetylglucosamine  (cytosol)
   Genes: smc02091

2. UDP-3-O-acetylglucosamine deacetylase, EC 3.5.1.108
   H2O + UDP-3-O-(beta-hydroxymyristoyl)-N-acetylglucosamine <-> Acetate + UDP-3-O-(beta-hydroxymyristoyl)-D-glucosamine  (cytosol)
   Genes: smc01875

3. UDP-3-O-(3-hydroxymyristoyl)glucosamine acyltransferase, EC 2.3.1.191
   HMA + UDP-3-O-(beta-hydroxymyristoyl)-D-glucosamine -> H+ + ACP + UDP-2,3-bis(3-hydroxytetradecanoyl)glucosamine  (cytosol)
   Genes: smc02093

4. UDP-2,3-bis(3-hydroxytetradecanoyl)-beta-D-glucosamine:2,3-bis-(3-, EC 2.4.1.182
   Lipid X + UDP-2,3-bis(3-hydroxytetradecanoyl)glucosamine <-> UDP + Lipid A disaccharide  (cytosol)
   Genes: smc02089

5. ATP:2,3,2',3'-tetrakis(3-hydroxytetradecanoyl)-D-glucosaminyl-beta-, EC 2.7.1.130
   ATP + Lipid A disaccharide <-> ADP + Lipid IV(A)  (cytosol)
   Genes: smc00892

6. 3-deoxy-D-manno-octulosonic acid transferase, EC 2.4.99.12
   CMP-KDO + Lipid IV(A) -> CMP + KDO-lipid IV(A)  (cytosol)
   Genes: unknown gene

7. 3-deoxy-D-manno-octulosonic acid transferase, EC 2.4.99.13
   CMP-KDO + KDO-lipid IV(A) -> CMP + kdo2-lipid iva  (cytosol)
   Genes: unknown gene

8. Endotoxin Synthesis (lauroyl transferase), EC 2.3.1.-, 2.3.1.241
   Dodecanoyl-ACP + kdo2-lipid iva -> ACP + Lauroyl-KDO2-lipid IV(A)  (cytosol)
   Genes: smc04268

9. Endotoxin Synthesis (myristoyl transferase), EC 2.3.1.-
   Lauroyl-KDO2-lipid IV(A) + Myristoyl-ACP -> ACP + kdo2-lipid a  (cytosol)
   Genes: unknown gene

10. UDP-2,3-bis(3-hydroxytetradecanoyl)glucosamine diphosphatase, EC 3.6.1.54
   H2O + UDP-2,3-bis(3-hydroxytetradecanoyl)glucosamine -> UMP + Lipid X  (cytosol)
   Genes: unknown gene

11. 2-Dehydro-3-deoxy-D-octonate-8-phosphate, EC 2.5.1.55, 4.1.2.16
   H2O + Phosphoenolpyruvate + D-Arabinose5-phosphate -> H+ + Phosphate + 3-Deoxy-D-manno-octulosonate8-phosphate  (cytosol)
   Genes: smc01027

12. 3-Deoxy-D-manno-octulosonate-8-phosphate 8-phosphohydrolase, EC 3.1.3.45
   H2O + 3-Deoxy-D-manno-octulosonate8-phosphate -> H+ + Phosphate + KDO  (cytosol)
   Genes: unknown gene

13. CTP:3-deoxy-D-manno-octulosonate cytidylyltransferase, EC 2.7.7.38
   CTP + KDO -> PPi + CMP-KDO  (cytosol)
   Genes: smc02898

14. sedoheptulose 7-phosphate isomerase, EC 5.3.1.28
   Sedoheptulose7-phosphate -> D-Glycero-D-manno-heptose7-phosphate  (cytosol)
   Genes: unknown gene

15. D-glycero-D-manno-heptose 7-phosphate kinase, EC 2.7.1.167
   ATP + D-Glycero-D-manno-heptose7-phosphate -> ADP + D-Glycero-D-manno-heptose1-7-bisphosphate  (cytosol)
   Genes: unknown gene

16. D-glycero-D-manno-heptose 1,7-bisphosphate phosphatase, EC 3.1.3.82
   H2O + D-Glycero-D-manno-heptose1-7-bisphosphate -> H+ + Phosphate + D-Glycero-D-manno-heptose1-phosphate  (cytosol)
   Genes: unknown gene

17. D-glycero-D-manno-hepose 1-phosphate adenyltransferase, EC 2.7.7.70
   ATP + D-Glycero-D-manno-heptose1-phosphate -> PPi + ADP-D-glycero-D-manno-heptose  (cytosol)
   Genes: unknown gene

18. ADP-D-glycero-D-manno-heptose 6-epimerase, EC 5.1.3.20
   ADP-D-glycero-D-manno-heptose -> ADP-L-glycero-D-manno-heptose  (cytosol)
   Genes: unknown gene

Genes: smc02091, smc01027, smc02089, smc04268, smc02898, smc01875, smc00892, smc02093

Subsystem: Lipopolysaccharide biosynthesis